# Cardiolipin Biosynthesis CL(a-13:0/i-16:0/a-17:0/i-22:0) (SMP0046614, PW047520)

Organism: Homo sapiens
Category: Disease

## Description
Cardiolipin (CL) is an important component of the inner mitochondrial membrane where it constitutes about 20% of the total lipid composition. It is essential for the optimal function of numerous enzymes that are involved in mitochondrial energy metabolism. (Wikipedia) Cardiolipin biosynthesis occurs mainly in the mitochondria, but there also exists an alternative synthesis route for CDP-diacylglycerol that takes place in the endoplasmic reticulum. This second route may supplement this pathway. All membrane-localized enzymes are coloured dark green in the image. First, dihydroxyacetone phosphate (or glycerone phosphate) from glycolysis is used by the cytosolic enzyme glycerol-3-phosphate dehydrogenase [NAD(+)] to synthesize sn-glycerol 3-phosphate. Second, the mitochondrial outer membrane enzyme glycerol-3-phosphate acyltransferase esterifies an acyl-group to the sn-1 position of sn-glycerol 3-phosphate to form 1-acyl-sn-glycerol 3-phosphate (lysophosphatidic acid or LPA). Third, the enzyme 1-acyl-sn-glycerol-3-phosphate acyltransferase converts LPA into phosphatidic acid (PA or 1,2-diacyl-sn-glycerol 3-phosphate) by esterifying an acyl-group to the sn-2 position of the glycerol backbone. PA is then transferred to the inner mitochondrial membrane to continue cardiolipin synthesis. Fourth, magnesium-dependent phosphatidate cytidylyltransferase catalyzes the conversion of PA into CDP-diacylglycerol. Fifth, CDP-diacylglycerol--glycerol-3-phosphate 3-phosphatidyltransferase synthesizes phosphatidylglycerophosphate (PGP). Sixth, phosphatidylglycerophosphatase and protein-tyrosine phosphatase dephosphorylates PGP to form phosphatidylglycerol (PG). Last, cardiolipin synthase catalyzes the synthesis of cardiolipin by transferring a phosphatidyl group from a second CDP-diacylglycerol to PG. It requires a divalent metal cation cofactor. Newly synthesized cardiolipins undergo remodeling, a process carried out by the enzyme tafazzin. A mutated tafazzin gene disrupts this post-synthetic remodeling and causes Barth syndrome (BTHS), an X-linked human disease (PMID: 16973164). BTHS patients seem to lack acyl specificity and consequently, many potential cardiolipin species can exist (PMID: 16226238).

## Proteins
Phosphatidate cytidylyltransferase 2 (CDS2, O95674); Cardiolipin synthase (CRLS1, Q9UJA2); CDP-diacylglycerol--glycerol-3-phosphate 3-phosphatidyltransferase, mitochondrial (PGS1, Q32NB8); Glycerol-3-phosphate acyltransferase 1, mitochondrial (GPAM, Q9HCL2); Glycerol-3-phosphate dehydrogenase [NAD(+)], cytoplasmic (GPD1, P21695); Phosphatidylglycerophosphatase and protein-tyrosine phosphatase 1 (PTPMT1, Q8WUK0); 1-acyl-sn-glycerol-3-phosphate acyltransferase epsilon (AGPAT5, Q9NUQ2)

## Metabolites
Anteisotridecanoyl-CoA; CDP-DG(a-13:0/i-16:0); CDP-DG(a-17:0/i-22:0); CL(a-13:0/i-16:0/a-17:0/i-22:0); Coenzyme A; Cytidine monophosphate; Cytidine triphosphate; Dihydroxyacetone phosphate; Glycerol 3-phosphate; Hydrogen Ion; Isohexadecanoyl-CoA; LPA(a-13:0/0:0); NAD; NADH; PA(a-13:0/i-16:0); PG(a-13:0/i-16:0); PGP(a-13:0/i-16:0); Phosphate; Pyrophosphate; Water

## Reactions
1. NADH + Dihydroxyacetone phosphate + Hydrogen Ion => NAD + Glycerol 3-phosphate; catalysed by Glycerol-3-phosphate dehydrogenase [NAD(+)], cytoplasmic (GPD1)
2. Anteisotridecanoyl-CoA + Glycerol 3-phosphate => Coenzyme A + LPA(a-13:0/0:0); catalysed by Glycerol-3-phosphate acyltransferase 1, mitochondrial (GPAM)
3. Isohexadecanoyl-CoA + LPA(a-13:0/0:0) => Coenzyme A + PA(a-13:0/i-16:0); catalysed by 1-acyl-sn-glycerol-3-phosphate acyltransferase epsilon (AGPAT5)
4. Cytidine triphosphate + PA(a-13:0/i-16:0) => CDP-DG(a-13:0/i-16:0) + Pyrophosphate; catalysed by Phosphatidate cytidylyltransferase 2 (CDS2); EC 2.7.7.41
5. CDP-DG(a-13:0/i-16:0) + Glycerol 3-phosphate => Cytidine monophosphate + PGP(a-13:0/i-16:0); catalysed by CDP-diacylglycerol--glycerol-3-phosphate 3-phosphatidyltransferase, mitochondrial (PGS1); EC 2.7.8.5
6. Water + PGP(a-13:0/i-16:0) => Phosphate + PG(a-13:0/i-16:0); catalysed by Phosphatidylglycerophosphatase and protein-tyrosine phosphatase 1 (PTPMT1)
7. CDP-DG(a-17:0/i-22:0) + PG(a-13:0/i-16:0) => Cytidine monophosphate + CL(a-13:0/i-16:0/a-17:0/i-22:0); catalysed by Cardiolipin synthase (CRLS1)

## Linked pathways
Glycolysis via Dihydroxyacetone phosphate

## References
PMID 16678169, PMID 21173190, PMID 22409430, PMID 18238778, PMID 16460752, PMID 24549054, PMID 7772607, PMID 14702039, PMID 17974005